Cardiolipin Biosynthesis CL(12:0/18:1(9Z)/20:0/22:1(9Z)) (PW008024)

Organism: Saccharomyces cerevisiae S288C
Source: YMDB

Reactions of these enzymes among the pathway's metabolites
1. PA(12:0/18:1(9Z)) + Hydrogen Ion + Cytidine triphosphate => Pyrophosphate + CDP-DG(12:0/18:1(9Z)); enzyme: Phosphatidate cytidylyltransferase (CDS1), Phosphatidate cytidylyltransferase, mitochondrial (TAM41)
2. CDP-DG(12:0/18:1(9Z)) + Glycerol 3-phosphate => PGP(12:0/18:1(9Z)) + Hydrogen Ion + Cytidine monophosphate; enzyme: CDP-diacylglycerol--glycerol-3-phosphate 3-phosphatidyltransferase (PGS1)
3. PGP(12:0/18:1(9Z)) + Water => Phosphate + PG(12:0/18:1(9Z)); enzyme: Phosphatidylglycerophosphatase GEP4, mitochondrial (GEP4)
4. PG(12:0/18:1(9Z)) + CDP-DG(20:0/22:1(9Z)) => Cytidine monophosphate + Hydrogen Ion + CL(12:0/18:1(9Z)/20:0/22:1(9Z)); enzyme: Cardiolipin synthase (CRD1)
5. CL(12:0/18:1(9Z)/20:0/22:1(9Z)) => 1-MLCL(0:0/16:0/16:0/16:0); enzyme: Cld1p (N1P9W4)
6. 2-MLCL(16:0/16:0/16:0/0:0) => CL(12:0/18:1(9Z)/20:0/22:1(9Z)); enzyme: Taz1p (N1NWI7)

Proteins
Probable 1-acyl-sn-glycerol-3-phosphate acyltransferase (SLC1, YDL052C, P33333); Glycerol-3-phosphate O-acyltransferase 1 (GPT1, YBL011W, P32784); Glycerol-3-phosphate O-acyltransferase 2 (GPT2, YKR067W, P36148); Lysophospholipid acyltransferase (ALE1, YOR175C, Q08548); CDP-diacylglycerol--glycerol-3-phosphate 3-phosphatidyltransferase (PGS1, YCL004W, P25578); Phosphatidate cytidylyltransferase (CDS1, YBR029C, P38221); Cardiolipin synthase (CRD1, YDL142C, Q07560); Lipase 5 (TGL5, YOR081C, Q12043); Lipase 4 (TGL4, YKR089C, P36165); Phosphatidylglycerophosphatase GEP4, mitochondrial (GEP4, YHR100C, P38812); Taz1p (N1NWI7); Cld1p (N1P9W4); Mitochondrial distribution and morphology protein 35 (MDM35, YKL053C-A, O60200); Mitochondrial distribution and morphology protein 10 (MDM10, YAL010C, P18409); Maintenance of mitochondrial morphology protein 1 (MMM1, YLL006W, P41800); Mitochondrial distribution and morphology protein 34 (MDM34, YGL219C, P53083); Phosphatidate cytidylyltransferase, mitochondrial (TAM41, YGR046W, P53230); Protein UPS1, mitochondrial (UPS1, YLR193C, Q05776); Lysophosphatidic acid:oleoyl-CoA acyltransferase 1 (LOA1, YPR139C, Q06508); Mitochondrial distribution and morphology protein 12 (MDM12, YOL009C, Q92328)

Metabolites
Coenzyme A; Glycerol 3-phosphate; Pyrophosphate; LPA(16:0/0:0); Cytidine triphosphate; Palmityl-CoA; Dihydroxyacetone phosphate; Cytidine monophosphate; NADPH; NADP; hexadec-2-enoyl-CoA; palmitoyl-CoA; hydron; water; phosphate; PA(16:0/16:1(9Z)); CL(12:0/18:1(9Z)/20:0/22:1(9Z)); 1-MLCL(0:0/16:0/16:0/16:0); 2-MLCL(16:0/16:0/16:0/0:0); CDP-DG(12:0/18:1(9Z)); CDP-DG(20:0/22:1(9Z)); PA(12:0/18:1(9Z)); PGP(12:0/18:1(9Z)); PG(12:0/18:1(9Z)); Glycerone phosphate